One subsystem of Path2Models BMID000000140284, a genome-scale metabolic model of Brevundimonas subvibrioides (strain ATCC 15264 / DSM 4735 / LMG 14903 / NBRC 16000 / CB 81): 26 reactions and 29 genes.
The model assigns no subsystems; reactions are grouped by the KEGG pathway of their KEGG reaction, so a group may be only a fragment of its pathway. Arrows are two-way because the pipeline did not curate directions.

reaction | equation | compartment | EC | gene rule | PMID
5,10-Methylenetetrahydrofolate:dUMP C-methyltransferase | (6R)-5,10-methylenetetrahydrofolate + dUMP ⇌ dTMP + dihydrofolate(2-) | intracellular | 2.1.1.45 | Bresu_2476 or MetaCyc_GHJJ_2515_MONOMER | -
5,6,7,8-tetrahydrofolate:NAD+ oxidoreductase | H(+) + NADH(2-) + dihydrofolate(2-) ⇌ (6S)-5,6,7,8-tetrahydrofolate + NAD(+) | intracellular | 1.5.1.3 | Bresu_2478 | -
dihydrofolate:NAD+ oxidoreductase | H(+) + NADH(2-) + folate ⇌ dihydrofolate(2-) + NAD(+) | intracellular | 1.5.1.3 | Bresu_2478 | -
5,6,7,8-tetrahydrofolate:NADP+ oxidoreductase | H(+) + dihydrofolate(2-) + NADPH ⇌ NADP(+) + (6S)-5,6,7,8-tetrahydrofolate | intracellular | 1.5.1.3 | Bresu_2478 or MetaCyc_GHJJ_2515_MONOMER | -
dihydrofolate:NADP+ oxidoreductase | H(+) + NADPH + folate ⇌ dihydrofolate(2-) + NADP(+) | intracellular | 1.5.1.3 | Bresu_2478 | -
5-methyltetrahydrofolate:NADP+ oxidoreductase | H(+) + (6R)-5,10-methylenetetrahydrofolate + NADPH ⇌ 5-methyltetrahydrofolate(2-) + NADP(+) | intracellular | 1.5.1.20, 1.7.99.5 | Bresu_2129 or Bresu_2318 | -
5-Methyltetrahydrofolate:L-homocysteine S-methyltransferase | L-methionine zwitterion + (6S)-5,6,7,8-tetrahydrofolate ⇌ homocysteine zwitterion + 5-methyltetrahydrofolate(2-) | intracellular | 2.1.1.13, 2.1.1.14 | Bresu_2319 or Bresu_2320 or Bresu_2122 or MetaCyc_GHJJ_2153_MONOMER or MetaCyc_GHJJ_2353_MONOMER | -
5-methyltetrahydrofolate:NAD+ oxidoreductase | H(+) + NADH(2-) + (6R)-5,10-methylenetetrahydrofolate ⇌ 5-methyltetrahydrofolate(2-) + NAD(+) | intracellular | 1.5.1.20 | Bresu_2129 or Bresu_2318 or MetaCyc_GHJJ_2160_MONOMER or MetaCyc_GHJJ_2351_MONOMER | -
5-methyltetrahydrofolate:ferredoxin oxidoreductase | 2 H(+) + 2 reduced ferredoxin + (6R)-5,10-methylenetetrahydrofolate ⇌ 2 oxidized ferredoxin + 5-methyltetrahydrofolate(2-) | intracellular | 1.5.7.1 | Bresu_2129 or Bresu_2318 or MetaCyc_GHJJ_2160_MONOMER | -
Trimethylsulfonium:tetrahydrofolate N-methyltransferase | H(+) + 5-methyltetrahydrofolate(2-) + dimethyl sulfide ⇌ trimethylsulfonium + (6S)-5,6,7,8-tetrahydrofolate | intracellular | 2.1.1.19 | - | -
10-Formyltetrahydrofolate:5'-phosphoribosylglycinamide formyltransferase | H(+) + N(2)-formyl-N(1)-(5-phospho-D-ribosyl)glycinamide(2-) + (6S)-5,6,7,8-tetrahydrofolate ⇌ 10-formyltetrahydrofolate(2-) + N(1)-(5-phospho-D-ribosyl)glycinamide(1-) | intracellular | 2.1.2.2 | Bresu_2218 or Bresu_0286 or Bresu_2588 or MetaCyc_GHJJ_2250_MONOMER | -
10-Formyltetrahydrofolate:5'-phosphoribosyl-5-amino-4-imidazolecarboxamide formyltransferase | 10-formyltetrahydrofolate(2-) + 5-amino-1-(5-phospho-D-ribosyl)imidazole-4-carboxamide(2-) ⇌ 5-formamido-1-(5-phospho-D-ribosyl)imidazole-4-carboxamide(2-) + (6S)-5,6,7,8-tetrahydrofolate | intracellular | 2.1.2.3 | Bresu_0286 or Bresu_2218 or Bresu_2588 or MetaCyc_GHJJ_288_MONOMER | -
5,10-Methylenetetrahydrofolate:glycine hydroxymethyltransferase | (6R)-5,10-methylenetetrahydrofolate + H2O + glycine ⇌ L-serine + (6S)-5,6,7,8-tetrahydrofolate | intracellular | 2.1.2.1 | Bresu_1883 or Bresu_2718 or MetaCyc_GHJJ_1908_MONOMER | -
S-aminomethyldihydrolipoylprotein:(6S)-tetrahydrofolate aminomethyltransferase (ammonia-forming) | NH4(+) + dihydrolipoylprotein + (6R)-5,10-methylenetetrahydrofolate ⇌ (6S)-5,6,7,8-tetrahydrofolate + S(8)-aminomethyldihydrolipoylprotein | intracellular | 2.1.2.10 | Bresu_2718 or Bresu_1883 | -
10-Formyltetrahydrofolate amidohydrolase | H2O + 10-formyltetrahydrofolate(2-) ⇌ H(+) + formate + (6S)-5,6,7,8-tetrahydrofolate | intracellular | 3.5.1.10 | Bresu_2130 or MetaCyc_GHJJ_2161_MONOMER | -
Formate:tetrahydrofolate ligase (ADP-forming) | ATP + formate + (6S)-5,6,7,8-tetrahydrofolate ⇌ 10-formyltetrahydrofolate(2-) + ADP + phosphate | intracellular | 3.5.4.9, 6.3.4.3 | Bresu_2588 or Bresu_0286 or Bresu_2218 or MetaCyc_GHJJ_2628_MONOMER | -
5,10-Methenyltetrahydrofolate 5-hydrolase (decyclizing) | H2O + (6R)-5,10-methenyltetrahydrofolate ⇌ H(+) + 10-formyltetrahydrofolate(2-) | intracellular | 3.5.4.9, 6.3.4.3 | Bresu_2131 or Bresu_2282 or MetaCyc_GHJJ_2315_MONOMER | -
10-Formyltetrahydrofolate:L-methionyl-tRNA N-formyltransferase | (6S)-5,6,7,8-tetrahydrofolate + N-formylmethionyl-tRNA(fMet) ⇌ 10-formyltetrahydrofolate(2-) + Met-tRNA(Met) | intracellular | 2.1.2.9 | Bresu_3214 | -
R04326 | H2O + N(1)-(5-phospho-D-ribosyl)glycinamide(1-) + (6R)-5,10-methenyltetrahydrofolate ⇌ 2 H(+) + N(2)-formyl-N(1)-(5-phospho-D-ribosyl)glycinamide(2-) + (6S)-5,6,7,8-tetrahydrofolate | intracellular | 2.1.2.2 | Bresu_2218 | -
5,6,7,8-tetrahydrofolate:NAD+ oxidoreductase | 2 H(+) + 2 NADH(2-) + folate ⇌ (6S)-5,6,7,8-tetrahydrofolate + 2 NAD(+) | intracellular | 1.5.1.3 | Bresu_2478 | -
5,10-methylenetetrahydrofolate:NAD+ oxidoreductase | (6R)-5,10-methylenetetrahydrofolate + NAD(+) ⇌ NADH(2-) + (6R)-5,10-methenyltetrahydrofolate | intracellular | 1.5.1.15, 1.5.1.5 | Bresu_2131 or Bresu_2282 or MetaCyc_GHJJ_2162_MONOMER | -
5,10-methylenetetrahydrofolate:NADP+ oxidoreductase | (6R)-5,10-methylenetetrahydrofolate + NADP(+) ⇌ (6R)-5,10-methenyltetrahydrofolate + NADPH | intracellular | 1.5.1.5 | Bresu_2131 or Bresu_2282 or MetaCyc_GHJJ_2162_MONOMER or MetaCyc_GHJJ_2315_MONOMER | -
5-Formyltetrahydrofolate cyclo-ligase (ADP-forming) | H(+) + ATP + 5-Formyltetrahydrofolate ⇌ H(+) + (6R)-5,10-methenyltetrahydrofolate + ADP + phosphate | intracellular | 6.3.3.2 | Bresu_1295 | -
S-Aminomethyldihydrolipoylprotein:(6S)-tetrahydrofolate aminomethyltransferase (ammonia-forming) | H2O + (6R)-5,10-methenyltetrahydrofolate ⇌ H(+) + 5-Formyltetrahydrofolate | intracellular | 2.1.2.10 | Bresu_2718 | -
5,6,7,8-tetrahydrofolate:NADP+ oxidoreductase | 2 H(+) + 2 NADPH + folate ⇌ 2 NADP(+) + (6S)-5,6,7,8-tetrahydrofolate | intracellular | 1.5.1.3 | Bresu_2478 | -
5,10-Methylenetetrahydrofolate:D-alanine 2-hydroxymethyltransferase | D-alanine zwitterion + (6R)-5,10-methylenetetrahydrofolate + H2O ⇌ 2-methylserine zwitterion + (6S)-5,6,7,8-tetrahydrofolate | intracellular | 2.1.2.7 | Bresu_1883 or Bresu_2718 | -

Subsystem: One carbon pool by folate